Histidine metabolism in Clostridium clostridioforme CM201
Subsystem of AGORA 1.03 Clostridium clostridioforme CM201, a genome-scale metabolic model of Clostridium clostridioforme CM201. It holds 11 reactions and 13 genes.

1. ATP phosphoribosyltransferase, EC 2.4.2.17
   ATP + 5-Phospho-alpha-D-ribose 1-diphosphate => Diphosphate + 1-(5-Phosphoribosyl)-ATP  (cytosol)
   Genes: 999410.3.peg.3364 or 999410.3.peg.3365 or 999410.3.peg.3370

2. phosphoribosyl-ATP pyrophosphatase, EC 3.6.1.31
   H2O + 1-(5-Phosphoribosyl)-ATP => H+ + Diphosphate + 1-(5-Phosphoribosyl)-AMP  (cytosol)
   Genes: g.32465.CDS.3506 and g.32465.CDS.3506

3. phosphoribosyl-AMP cyclohydrolase, EC 3.5.4.19
   H2O + 1-(5-Phosphoribosyl)-AMP => 1-(5-Phosphoribosyl)-5-[(5-phosphoribosylamino)methylideneamino]imidazole-4-carboxamide  (cytosol)
   Genes: g.32465.CDS.3506 and g.32465.CDS.3506

4. 1-(5-phosphoribosyl)-5-[(5-phosphoribosylamino)methylideneamino)imidazole-4-carboxamide isomerase, EC 5.3.1.16
   1-(5-Phosphoribosyl)-5-[(5-phosphoribosylamino)methylideneamino]imidazole-4-carboxamide <=> 5-[(5-phospho-1-deoxyribulos-1-ylamino)methylideneamino]-1-(5-phosphoribosyl)imidazole-4-carboxamide  (cytosol)
   Genes: g.32465.CDS.3607

5. Imidazole-glycerol-3-phosphate synthase, EC 2.4.2.-, 4.1.3.-, 4.3.2.
   L-glutamine + 5-[(5-phospho-1-deoxyribulos-1-ylamino)methylideneamino]-1-(5-phosphoribosyl)imidazole-4-carboxamide => 5-Amino-1-(5-Phospho-D-ribosyl)imidazole-4-carboxamide + D-erythro-1-(Imidazol-4-yl)glycerol 3-phosphate + L-glutamate(1-) + H+  (cytosol)
   Genes: 999410.3.peg.5028

6. imidazoleglycerol-phosphate dehydratase, EC 4.2.1.19
   D-erythro-1-(Imidazol-4-yl)glycerol 3-phosphate => H2O + 3-(Imidazol-4-yl)-2-oxopropyl phosphate  (cytosol)
   Genes: 999410.3.peg.3367

7. Histidinol-phosphate aminotransferase (EC 2.6.1.9)
   2-Oxoglutarate + L-Histidinol phosphate <=> L-glutamate(1-) + 3-(Imidazol-4-yl)-2-oxopropyl phosphate  (cytosol)
   Genes: 999410.3.peg.4401

8. histidinol-phosphatase, EC 3.1.3.15
   H2O + L-Histidinol phosphate => L-Histidinol + phosphate  (cytosol)
   Genes: 999410.3.peg.1019 or 999410.3.peg.5587

9. histidinol dehydrogenase, EC 1.1.1.23
   H2O + L-Histidinol + 2 NAD+ => 3 H+ + L-histidine + 2 NADH  (cytosol)
   Genes: 999410.3.peg.3366 or 999410.3.peg.3371

10. L-histidinol:NAD+ oxidoreductase
   L-Histidinol + NAD+ <=> H+ + L-Histidinal + NADH  (cytosol)
   Genes: g.32465.CDS.3385 or g.32465.CDS.3385

11. L-histidinal:NAD+ oxidoreductase
   H2O + L-Histidinal + NAD+ => 2 H+ + L-histidine + NADH  (cytosol)
   Genes: g.32465.CDS.3385 or g.32465.CDS.3385